Pentose and glucuronate interconversions in Enterococcus faecium E1133
Subsystem of AGORA2 Enterococcus faecium E1133, a genome-scale metabolic model of Enterococcus faecium E1133, version 2.01. It holds 12 reactions and 14 genes.

- L-arabinitol + NADP+ <=> L-arabinose + H+ + NADPH in the cytosol. L-arabinitol:NADP oxidoreductase (EC 1.1.1.21), encoded by OGS_RS08110.
- L-arabinose <=> L-Ribulose in the cytosol. L-arabinose isomerase (EC 5.3.1.4), encoded by OGS_RS13690.
- D-glucuronate <=> D-Fructuronate in the cytosol. glucuronate isomerase (D-glucuronate) (EC 5.3.1.12), encoded by OGS_RS19005.
- D-Mannonate + NAD+ <=> D-Fructuronate + H+ + NADH in the cytosol. Mannonate oxidoreductase (EC 1.1.1.57), encoded by OGS_RS06320.
- D-Galacturonate <=> D-Tagaturonate in the cytosol. glucuronate isomerase (D-galacturonate) (EC 5.3.1.12), encoded by OGS_RS19005.
- D-Altronate + NAD+ <=> H+ + NADH + D-Tagaturonate in the cytosol. tagaturonate reductase (EC 1.1.1.58), encoded by OGS_RS19015.
- D-Mannonate => 2-Dehydro-3-deoxy-D-gluconate + H2O in the cytosol. D-mannonate hydrolyase (EC 4.2.1.8), encoded by OGS_RS05910 or OGS_RS06325.
- 2-Dehydro-3-deoxy-D-gluconate + ATP => 2-Dehydro-3-deoxy-D-gluconate 6-phosphate + ADP + H+ in the cytosol. 2-dehydro-3-deoxygluconokinase (EC 2.7.1.178, 2.7.1.45), encoded by OGS_RS14580.
- L-Ribulose 5-phosphate <=> L-Xylulose 5-phosphate in the cytosol. L-ribulose-5-phosphate 3-epimerase (EC 5.1.3.22, 5.-.-.-), encoded by 1138890.3.1500_38.peg or 1138890.3.3051_38.peg.
- L-Ribulose 5-phosphate <=> D-xylulose 5-phosphate(2-) in the cytosol. L-ribulose-phosphate 4-epimerase (EC 5.1.3.4), encoded by OGS_RS08265 or OGS_RS13685.
- ATP + L-xylulose <=> ADP + H+ + L-Xylulose 1-phosphate in the cytosol. Rhamnulokinase (EC 2.7.1.5), encoded by OGS_RS14545.
- H2O + 2 NAD+ + UDPglucose <=> 3 H+ + 2 NADH + UDP-D-glucuronate in the cytosol. UDPglucoseNAD+ oxidoreductase (EC 1.1.1.22), encoded by OGS_RS20395.

Genes: OGS_RS08110, OGS_RS13690, OGS_RS14580, OGS_RS19005, OGS_RS06320, OGS_RS05910, OGS_RS06325, 1138890.3.1500_38.peg, 1138890.3.3051_38.peg, OGS_RS08265, OGS_RS13685, OGS_RS14545, OGS_RS19015, OGS_RS20395